A KEGG organism pathway
Organism: Pseudomonas aeruginosa SCV20265 (Prokaryotes > Bacteria > other Gammaproteobacteria > Pseudomonas) (part 2 of 11)
Projected from a reference pathway through KEGG orthologs, so not all of it need apply to this organism.

[Reaction sequence 4]
7. 7,8-Dihydroneopterin <=> 6-(Hydroxymethyl)-7,8-dihydropterin. 7,8-Dihydroneopterin <=> Glycolaldehyde + 6-(Hydroxymethyl)-7,8-dihydropterin (R03504, EC 4.1.2.25). Catalysed by 7,8-dihydroneopterin aldolase/epimerase/oxygenase: SCV20265_0613.
8. 6-(Hydroxymethyl)-7,8-dihydropterin <=> 6-Hydroxymethyl-7,8-dihydropterin diphosphate. ATP + 6-(Hydroxymethyl)-7,8-dihydropterin <=> AMP + 6-Hydroxymethyl-7,8-dihydropterin diphosphate (R03503, EC 2.7.6.3). Catalysed by 2-amino-4-hydroxy-6-hydroxymethyldihydropteridine diphosphokinase: SCV20265_0614, SCV20265_5382.
9. From the product of step 7: 6-(Hydroxymethyl)-7,8-dihydropterin <=> Dihydropteroate. 6-(Hydroxymethyl)-7,8-dihydropterin + 4-Aminobenzoate <=> Dihydropteroate + H2O (R03066, EC 2.5.1.15). Catalysed by dihydropteroate synthase: SCV20265_5404.
10. From the product of step 8: 6-Hydroxymethyl-7,8-dihydropterin diphosphate <=> Dihydropteroate. 6-Hydroxymethyl-7,8-dihydropterin diphosphate + 4-Aminobenzoate <=> Diphosphate + Dihydropteroate (R03067, EC 2.5.1.15). Catalysed by dihydropteroate synthase: SCV20265_5404.
11. Dihydropteroate <=> Dihydrofolate. ATP + Dihydropteroate + L-Glutamate <=> ADP + Orthophosphate + Dihydrofolate (R02237, EC 6.3.2.12, 6.3.2.17). Catalysed by dihydrofolate synthase / folylpolyglutamate synthase: SCV20265_1937.
12. Dihydrofolate <=> Tetrahydrofolate. Tetrahydrofolate + NAD+ <=> Dihydrofolate + NADH + H+ (R00936, EC 1.5.1.3). Catalysed by dihydrofolate reductase: SCV20265_0365; dihydromonapterin reductase / dihydrofolate reductase: SCV20265_1608. Alternatively: Tetrahydrofolate + NADP+ <=> Dihydrofolate + NADPH + H+ (R00939, EC 1.5.1.3). Catalysed by dihydrofolate reductase: SCV20265_0365; dihydromonapterin reductase / dihydrofolate reductase: SCV20265_1608.

[Reaction sequence 5]
1. 5-Phospho-alpha-D-ribose 1-diphosphate + L-Glutamine <=> 5-Phosphoribosylamine. 5-Phosphoribosylamine + Diphosphate + L-Glutamate <=> L-Glutamine + 5-Phospho-alpha-D-ribose 1-diphosphate + H2O (R01072, EC 2.4.2.14). Catalysed by amidophosphoribosyltransferase: SCV20265_1940.
2. 5-Phosphoribosylamine <=> 5'-Phosphoribosylglycinamide. ATP + 5-Phosphoribosylamine + Glycine <=> ADP + Orthophosphate + 5'-Phosphoribosylglycinamide (R04144, EC 6.3.4.13). Catalysed by phosphoribosylamine---glycine ligase: SCV20265_5514.
3. 5'-Phosphoribosylglycinamide <=> 5'-Phosphoribosyl-N-formylglycinamide. 10-Formyltetrahydrofolate + 5'-Phosphoribosylglycinamide <=> Tetrahydrofolate + 5'-Phosphoribosyl-N-formylglycinamide (R04325, EC 2.1.2.2). Catalysed by phosphoribosylglycinamide formyltransferase 1: SCV20265_4578. Alternatively: Formate + ATP + 5'-Phosphoribosylglycinamide <=> ADP + Orthophosphate + 5'-Phosphoribosyl-N-formylglycinamide (R06974, EC 6.3.1.21). Catalysed by phosphoribosylglycinamide formyltransferase 2: SCV20265_1255.
4. 5'-Phosphoribosyl-N-formylglycinamide <=> 2-(Formamido)-N1-(5'-phosphoribosyl)acetamidine. ATP + 5'-Phosphoribosyl-N-formylglycinamide + L-Glutamine + H2O <=> ADP + Orthophosphate + 2-(Formamido)-N1-(5'-phosphoribosyl)acetamidine + L-Glutamate (R04463, EC 6.3.5.3). Catalysed by phosphoribosylformylglycinamidine synthase: SCV20265_1242.
5. 2-(Formamido)-N1-(5'-phosphoribosyl)acetamidine <=> Aminoimidazole ribotide. ATP + 2-(Formamido)-N1-(5'-phosphoribosyl)acetamidine <=> ADP + Orthophosphate + Aminoimidazole ribotide (R04208, EC 6.3.3.1). Catalysed by phosphoribosylformylglycinamidine cyclo-ligase: SCV20265_4577.
6. Aminoimidazole ribotide <=> 5-Carboxyamino-1-(5-phospho-D-ribosyl)imidazole. ATP + Aminoimidazole ribotide + HCO3- <=> ADP + Orthophosphate + 5-Carboxyamino-1-(5-phospho-D-ribosyl)imidazole (R07404, EC 6.3.4.18). Catalysed by 5-(carboxyamino)imidazole ribonucleotide synthase: SCV20265_6155.
7. 5-Carboxyamino-1-(5-phospho-D-ribosyl)imidazole <=> 1-(5-Phospho-D-ribosyl)-5-amino-4-imidazolecarboxylate (R07405, EC 5.4.99.18). Catalysed by 5-(carboxyamino)imidazole ribonucleotide mutase: SCV20265_6156.
8. 1-(5-Phospho-D-ribosyl)-5-amino-4-imidazolecarboxylate <=> 1-(5'-Phosphoribosyl)-5-amino-4-(N-succinocarboxamide)-imidazole. ATP + 1-(5-Phospho-D-ribosyl)-5-amino-4-imidazolecarboxylate + L-Aspartate <=> ADP + Orthophosphate + 1-(5'-Phosphoribosyl)-5-amino-4-(N-succinocarboxamide)-imidazole (R04591, EC 6.3.2.6). Catalysed by phosphoribosylaminoimidazole-succinocarboxamide synthase: SCV20265_4429.
9. 1-(5'-Phosphoribosyl)-5-amino-4-(N-succinocarboxamide)-imidazole <=> 1-(5'-Phosphoribosyl)-5-amino-4-imidazolecarboxamide. 1-(5'-Phosphoribosyl)-5-amino-4-(N-succinocarboxamide)-imidazole <=> Fumarate + 1-(5'-Phosphoribosyl)-5-amino-4-imidazolecarboxamide (R04559, EC 4.3.2.2). Catalysed by adenylosuccinate lyase: SCV20265_1546, SCV20265_1547, SCV20265_2624.
10. 1-(5'-Phosphoribosyl)-5-amino-4-imidazolecarboxamide <=> 1-(5'-Phosphoribosyl)-5-formamido-4-imidazolecarboxamide. 10-Formyltetrahydrofolate + 1-(5'-Phosphoribosyl)-5-amino-4-imidazolecarboxamide <=> Tetrahydrofolate + 1-(5'-Phosphoribosyl)-5-formamido-4-imidazolecarboxamide (R04560, EC 2.1.2.3). Catalysed by phosphoribosylaminoimidazolecarboxamide formyltransferase / IMP cyclohydrolase: SCV20265_5513.
11. 1-(5'-Phosphoribosyl)-5-formamido-4-imidazolecarboxamide <=> IMP. IMP + H2O <=> 1-(5'-Phosphoribosyl)-5-formamido-4-imidazolecarboxamide (R01127, EC 3.5.4.10). Catalysed by phosphoribosylaminoimidazolecarboxamide formyltransferase / IMP cyclohydrolase: SCV20265_5513.

[Reaction sequence 6]
1. Pyruvate <=> (S)-2-Acetolactate. (S)-2-Acetolactate + CO2 <=> 2 Pyruvate (R00226, EC 2.2.1.6). Catalysed by acetolactate synthase I/II/III large subunit: SCV20265_0783, SCV20265_3354, SCV20265_4007, SCV20265_5347; acetolactate synthase I/III small subunit: SCV20265_5346.
2. (S)-2-Acetolactate <=> 3-Hydroxy-3-methyl-2-oxobutanoic acid (R05071, EC 1.1.1.86). Catalysed by ketol-acid reductoisomerase: SCV20265_5345.
3. 3-Hydroxy-3-methyl-2-oxobutanoic acid => (R)-2,3-Dihydroxy-3-methylbutanoate. (R)-2,3-Dihydroxy-3-methylbutanoate + NADP+ <=> 3-Hydroxy-3-methyl-2-oxobutanoic acid + NADPH + H+ (R04440, EC 1.1.1.86). Catalysed by ketol-acid reductoisomerase: SCV20265_5345.
* Alternative to steps 2-3: (S)-2-Acetolactate => (R)-2,3-Dihydroxy-3-methylbutanoate. (R)-2,3-Dihydroxy-3-methylbutanoate + NADP+ <=> (S)-2-Acetolactate + NADPH + H+ (R04439, EC 1.1.1.86). Catalysed by ketol-acid reductoisomerase: SCV20265_5345.
4. (R)-2,3-Dihydroxy-3-methylbutanoate <=> 3-Methyl-2-oxobutanoic acid. (R)-2,3-Dihydroxy-3-methylbutanoate <=> 3-Methyl-2-oxobutanoic acid + H2O (R04441, EC 4.2.1.9). Catalysed by dihydroxy-acid dehydratase: SCV20265_0368.
5. 3-Methyl-2-oxobutanoic acid <=> L-Valine. L-Valine + 2-Oxoglutarate <=> 3-Methyl-2-oxobutanoic acid + L-Glutamate (R01214, EC 2.6.1.42). Catalysed by branched-chain amino acid aminotransferase: SCV20265_5681.
6. New starting compound: 2-Oxobutanoate <=> (S)-2-Aceto-2-hydroxybutanoate. Pyruvate + 2-Oxobutanoate <=> (S)-2-Aceto-2-hydroxybutanoate + CO2 (R08648, EC 2.2.1.6). Catalysed by acetolactate synthase I/II/III large subunit: SCV20265_0783, SCV20265_3354, SCV20265_4007, SCV20265_5347; acetolactate synthase I/III small subunit: SCV20265_5346.
7. (S)-2-Aceto-2-hydroxybutanoate <=> (R)-3-Hydroxy-3-methyl-2-oxopentanoate (R05069, EC 1.1.1.86). Catalysed by ketol-acid reductoisomerase: SCV20265_5345.
8. (R)-3-Hydroxy-3-methyl-2-oxopentanoate => (R)-2,3-Dihydroxy-3-methylpentanoate. (R)-2,3-Dihydroxy-3-methylpentanoate + NADP+ <=> (R)-3-Hydroxy-3-methyl-2-oxopentanoate + NADPH + H+ (R05068, EC 1.1.1.86). Catalysed by ketol-acid reductoisomerase: SCV20265_5345.
9. (R)-2,3-Dihydroxy-3-methylpentanoate <=> (S)-3-Methyl-2-oxopentanoic acid. (R)-2,3-Dihydroxy-3-methylpentanoate <=> (S)-3-Methyl-2-oxopentanoic acid + H2O (R05070, EC 4.2.1.9). Catalysed by dihydroxy-acid dehydratase: SCV20265_0368.
10. (S)-3-Methyl-2-oxopentanoic acid <=> L-Isoleucine. L-Isoleucine + 2-Oxoglutarate <=> (S)-3-Methyl-2-oxopentanoic acid + L-Glutamate (R02199, EC 2.6.1.42). Catalysed by branched-chain amino acid aminotransferase: SCV20265_5681.

[Reaction sequence 7]
1. L-Glutamate <=> L-Glutamyl-tRNA(Glu). tRNA(Glu) + L-Glutamate + ATP <=> L-Glutamyl-tRNA(Glu) + Diphosphate + AMP (R05578, EC 6.1.1.17). Catalysed by glutamyl-tRNA synthetase: SCV20265_1914.
2. L-Glutamyl-tRNA(Glu) <=> (S)-4-Amino-5-oxopentanoate. L-Glutamyl-tRNA(Glu) + NADPH + H+ <=> (S)-4-Amino-5-oxopentanoate + tRNA(Glu) + NADP+ (R04109, EC 1.2.1.70). Catalysed by glutamyl-tRNA reductase: SCV20265_5304.
3. (S)-4-Amino-5-oxopentanoate <=> 5-Aminolevulinate. 5-Aminolevulinate <=> (S)-4-Amino-5-oxopentanoate (R02272, EC 5.4.3.8). Catalysed by glutamate-1-semialdehyde 2,1-aminomutase: SCV20265_0884, SCV20265_0999, SCV20265_6257.
4. 5-Aminolevulinate <=> Porphobilinogen. 2 5-Aminolevulinate <=> Porphobilinogen + 2 H2O (R00036, EC 4.2.1.24). Catalysed by porphobilinogen synthase: SCV20265_5966.
5. Porphobilinogen <=> Hydroxymethylbilane. 4 Porphobilinogen + H2O <=> Hydroxymethylbilane + 4 Ammonia (R00084, EC 2.5.1.61). Catalysed by hydroxymethylbilane synthase: SCV20265_5984.
6. Hydroxymethylbilane <=> Uroporphyrinogen III. Hydroxymethylbilane <=> Uroporphyrinogen III + H2O (R03165, EC 4.2.1.75). Catalysed by uroporphyrinogen-III synthase: SCV20265_5983.
7. Uroporphyrinogen III <=> Coproporphyrinogen III. Uroporphyrinogen III <=> Coproporphyrinogen III + 4 CO2 (R03197, EC 4.1.1.37). Catalysed by uroporphyrinogen decarboxylase: SCV20265_5705.
8. Coproporphyrinogen III <=> Protoporphyrinogen IX. Coproporphyrinogen III + Oxygen <=> Protoporphyrinogen IX + 2 CO2 + 2 H2O (R03220, EC 1.3.3.3). Catalysed by coproporphyrinogen III oxidase: SCV20265_0023. Alternatively: Coproporphyrinogen III + 2 S-Adenosyl-L-methionine <=> Protoporphyrinogen IX + 2 CO2 + 2 L-Methionine + 2 5'-Deoxyadenosine (R06895, EC 1.3.98.3). Catalysed by oxygen-independent coproporphyrinogen III oxidase: SCV20265_3871.
9. Protoporphyrinogen IX <=> Protoporphyrin. Protoporphyrinogen IX + 3 Acceptor <=> Protoporphyrin + 3 Reduced acceptor (R12605, EC 1.3.99.-). Catalysed by protoporphyrinogen IX oxidase: SCV20265_0673.
10. Protoporphyrin <=> Heme. Protoporphyrin + Fe2+ <=> Heme + 2 H+ (R00310, EC 4.98.1.1). Catalysed by protoporphyrin/coproporphyrin ferrochelatase: SCV20265_5293.

[Reaction sequence 8]
1. 5-Phospho-alpha-D-ribose 1-diphosphate <=> 1-(5-Phospho-D-ribosyl)-ATP. 1-(5-Phospho-D-ribosyl)-ATP + Diphosphate <=> ATP + 5-Phospho-alpha-D-ribose 1-diphosphate (R01071, EC 2.4.2.17). Catalysed by ATP phosphoribosyltransferase: SCV20265_5076; ATP phosphoribosyltransferase regulatory subunit: SCV20265_5599.
2. 1-(5-Phospho-D-ribosyl)-ATP <=> Phosphoribosyl-AMP. 1-(5-Phospho-D-ribosyl)-ATP + H2O <=> Phosphoribosyl-AMP + Diphosphate (R04035, EC 3.6.1.31). Catalysed by phosphoribosyl-ATP pyrophosphohydrolase: SCV20265_5739.
3. Phosphoribosyl-AMP <=> 5-(5-Phospho-D-ribosylaminoformimino)-1-(5-phosphoribosyl)-imidazole-4-carboxamide. Phosphoribosyl-AMP + H2O <=> 5-(5-Phospho-D-ribosylaminoformimino)-1-(5-phosphoribosyl)-imidazole-4-carboxamide (R04037, EC 3.5.4.19). Catalysed by phosphoribosyl-AMP cyclohydrolase: SCV20265_5738.
4. 5-(5-Phospho-D-ribosylaminoformimino)-1-(5-phosphoribosyl)-imidazole-4-carboxamide <=> N-(5'-Phospho-D-1'-ribulosylformimino)-5-amino-1-(5''-phospho-D-ribosyl)-4-imidazolecarboxamide (R04640, EC 5.3.1.16). Catalysed by phosphoribosylformimino-5-aminoimidazole carboxamide ribotide isomerase: SCV20265_5815.
5. N-(5'-Phospho-D-1'-ribulosylformimino)-5-amino-1-(5''-phospho-D-ribosyl)-4-imidazolecarboxamide <=> D-erythro-1-(Imidazol-4-yl)glycerol 3-phosphate. N-(5'-Phospho-D-1'-ribulosylformimino)-5-amino-1-(5''-phospho-D-ribosyl)-4-imidazolecarboxamide + L-Glutamine <=> D-erythro-1-(Imidazol-4-yl)glycerol 3-phosphate + 1-(5'-Phosphoribosyl)-5-amino-4-imidazolecarboxamide + L-Glutamate (R04558, EC 4.3.2.10). Catalysed by imidazole glycerol-phosphate synthase subunit HisF: SCV20265_5814; imidazole glycerol-phosphate synthase subunit HisH: SCV20265_5817.
6. D-erythro-1-(Imidazol-4-yl)glycerol 3-phosphate <=> 3-(Imidazol-4-yl)-2-oxopropyl phosphate. D-erythro-1-(Imidazol-4-yl)glycerol 3-phosphate <=> 3-(Imidazol-4-yl)-2-oxopropyl phosphate + H2O (R03457, EC 4.2.1.19). Catalysed by imidazoleglycerol-phosphate dehydratase: SCV20265_5818.
7. 3-(Imidazol-4-yl)-2-oxopropyl phosphate <=> L-Histidinol phosphate. L-Histidinol phosphate + 2-Oxoglutarate <=> 3-(Imidazol-4-yl)-2-oxopropyl phosphate + L-Glutamate (R03243, EC 2.6.1.9). Catalysed by histidinol-phosphate aminotransferase: SCV20265_1895, SCV20265_2776, SCV20265_5073.
8. L-Histidinol phosphate <=> L-Histidinol. L-Histidinol phosphate + H2O <=> L-Histidinol + Orthophosphate (R03013, EC 3.1.3.15). Catalysed by histidinol-phosphatase: SCV20265_0350, SCV20265_4280.
9. L-Histidinol <=> L-Histidinal. L-Histidinol + NAD+ <=> L-Histidinal + NADH + H+ (R03012, EC 1.1.1.23). Catalysed by histidinol dehydrogenase: SCV20265_5074.
10. L-Histidinal <=> L-Histidine. L-Histidinal + H2O + NAD+ <=> L-Histidine + NADH + H+ (R01163, EC 1.1.1.23). Catalysed by histidinol dehydrogenase: SCV20265_5074.

[Reaction sequence 9]
1. L-Aspartate <=> 4-Phospho-L-aspartate. ATP + L-Aspartate <=> ADP + 4-Phospho-L-aspartate (R00480, EC 2.7.2.4). Catalysed by aspartate kinase: SCV20265_4620.
2. 4-Phospho-L-aspartate <=> L-Aspartate 4-semialdehyde. L-Aspartate 4-semialdehyde + Orthophosphate + NADP+ <=> 4-Phospho-L-aspartate + NADPH + H+ (R02291, EC 1.2.1.11). Catalysed by aspartate-semialdehyde dehydrogenase: SCV20265_1931.
3. L-Aspartate 4-semialdehyde <=> (2S,4S)-4-Hydroxy-2,3,4,5-tetrahydrodipicolinate. L-Aspartate 4-semialdehyde + Pyruvate <=> (2S,4S)-4-Hydroxy-2,3,4,5-tetrahydrodipicolinate + H2O (R10147, EC 4.3.3.7). Catalysed by 4-hydroxy-tetrahydrodipicolinate synthase: SCV20265_0227, SCV20265_0774, SCV20265_4432.
4. (2S,4S)-4-Hydroxy-2,3,4,5-tetrahydrodipicolinate <=> 2,3,4,5-Tetrahydrodipicolinate. 2,3,4,5-Tetrahydrodipicolinate + NAD+ + H2O <=> (2S,4S)-4-Hydroxy-2,3,4,5-tetrahydrodipicolinate + NADH + H+ (R04198, EC 1.17.1.8). Catalysed by 4-hydroxy-tetrahydrodipicolinate reductase: SCV20265_5413. Alternatively: 2,3,4,5-Tetrahydrodipicolinate + NADP+ + H2O <=> (2S,4S)-4-Hydroxy-2,3,4,5-tetrahydrodipicolinate + NADPH + H+ (R04199, EC 1.17.1.8). Catalysed by 4-hydroxy-tetrahydrodipicolinate reductase: SCV20265_5413.
5. 2,3,4,5-Tetrahydrodipicolinate <=> N-Succinyl-2-L-amino-6-oxoheptanedioate. Succinyl-CoA + 2,3,4,5-Tetrahydrodipicolinate + H2O <=> CoA + N-Succinyl-2-L-amino-6-oxoheptanedioate (R04365, EC 2.3.1.117). Catalysed by 2,3,4,5-tetrahydropyridine-2,6-dicarboxylate N-succinyltransferase: SCV20265_1344.
6. N-Succinyl-2-L-amino-6-oxoheptanedioate <=> N-Succinyl-LL-2,6-diaminoheptanedioate. N-Succinyl-LL-2,6-diaminoheptanedioate + 2-Oxoglutarate <=> N-Succinyl-2-L-amino-6-oxoheptanedioate + L-Glutamate (R04475, EC 2.6.1.17). Catalysed by acetylornithine/N-succinyldiaminopimelate aminotransferase: SCV20265_0558; N-succinyldiaminopimelate aminotransferase: SCV20265_1396.
7. N-Succinyl-LL-2,6-diaminoheptanedioate <=> LL-2,6-Diaminoheptanedioate. N-Succinyl-LL-2,6-diaminoheptanedioate + H2O <=> Succinate + LL-2,6-Diaminoheptanedioate (R02734, EC 3.5.1.18). Catalysed by succinyl-diaminopimelate desuccinylase: SCV20265_4261.
8. LL-2,6-Diaminoheptanedioate <=> meso-2,6-Diaminoheptanedioate (R02735, EC 5.1.1.7). Catalysed by diaminopimelate epimerase: SCV20265_6003.
9. meso-2,6-Diaminoheptanedioate <=> L-Lysine. meso-2,6-Diaminoheptanedioate <=> L-Lysine + CO2 (R00451, EC 4.1.1.20). Catalysed by diaminopimelate decarboxylase: SCV20265_6002.

[Reaction sequence 10]
1. Cob(II)yrinate a,c diamide <=> Adenosyl cobyrinate a,c diamide. 2 ATP + 2 Cob(II)yrinate a,c diamide + [Reduced NADPH---hemoprotein reductase] <=> 2 Triphosphate + 2 Adenosyl cobyrinate a,c diamide + [Oxidized NADPH---hemoprotein reductase] (R12184, EC 2.5.1.17). Catalysed by cob(I)alamin adenosyltransferase: SCV20265_4973; cob(I)alamin adenosyltransferase: SCV20265_4141.
2. Adenosyl cobyrinate a,c diamide <=> Adenosyl cobyrinate hexaamide. Adenosyl cobyrinate a,c diamide + 4 L-Glutamine + 4 ATP + 4 H2O <=> Adenosyl cobyrinate hexaamide + 4 L-Glutamate + 4 Orthophosphate + 4 ADP (R05225, EC 6.3.5.10). Catalysed by adenosylcobyric acid synthase: SCV20265_4136.
3. Adenosyl cobyrinate hexaamide <=> Adenosyl cobinamide. ATP + Adenosyl cobyrinate hexaamide + (R)-1-Aminopropan-2-ol <=> ADP + Orthophosphate + Adenosyl cobinamide (R07302, EC 6.3.1.10). Catalysed by cobalamin biosynthesis protein CobC: SCV20265_4137; adenosylcobinamide-phosphate synthase: SCV20265_4138.
4. Adenosyl cobinamide <=> Adenosyl cobinamide phosphate. Adenosyl cobinamide + ATP <=> Adenosyl cobinamide phosphate + ADP (R05221, EC 2.7.1.156). Catalysed by adenosylcobinamide kinase / adenosylcobinamide-phosphate guanylyltransferase: SCV20265_4135. Alternatively: Adenosyl cobinamide + GTP <=> Adenosyl cobinamide phosphate + GDP (R06558, EC 2.7.1.156). Catalysed by adenosylcobinamide kinase / adenosylcobinamide-phosphate guanylyltransferase: SCV20265_4135.
* Alternative to steps 3-4: Adenosyl cobyrinate hexaamide <=> Adenosyl cobinamide phosphate. Adenosyl cobyrinate hexaamide + D-1-Aminopropan-2-ol O-phosphate + ATP <=> Adenosyl cobinamide phosphate + ADP + Orthophosphate (R06529, EC 6.3.1.10). Catalysed by cobalamin biosynthesis protein CobC: SCV20265_4137; adenosylcobinamide-phosphate synthase: SCV20265_4138.
5. Adenosyl cobinamide phosphate <=> Adenosine-GDP-cobinamide. Adenosyl cobinamide phosphate + GTP <=> Adenosine-GDP-cobinamide + Diphosphate (R05222, EC 2.7.7.62). Catalysed by adenosylcobinamide kinase / adenosylcobinamide-phosphate guanylyltransferase: SCV20265_4135.
6. New starting compound: Dimethylbenzimidazole <=> N1-(5-Phospho-alpha-D-ribosyl)-5,6-dimethylbenzimidazole. Nicotinate D-ribonucleotide + Dimethylbenzimidazole <=> Nicotinate + N1-(5-Phospho-alpha-D-ribosyl)-5,6-dimethylbenzimidazole + H+ (R04148, EC 2.4.2.21). Catalysed by nicotinate-nucleotide--dimethylbenzimidazole phosphoribosyltransferase: SCV20265_4134.
7. N1-(5-Phospho-alpha-D-ribosyl)-5,6-dimethylbenzimidazole <=> alpha-Ribazole. N1-(5-Phospho-alpha-D-ribosyl)-5,6-dimethylbenzimidazole + H2O <=> alpha-Ribazole + Orthophosphate (R04594, EC 3.1.3.73). Catalysed by alpha-ribazole phosphatase: SCV20265_4133.
8. Adenosine-GDP-cobinamide + alpha-Ribazole <=> Cobamide coenzyme. Cobamide coenzyme + GMP <=> Adenosine-GDP-cobinamide + alpha-Ribazole (R05223, EC 2.7.8.26). Catalysed by adenosylcobinamide-GDP ribazoletransferase: SCV20265_4132.

[Reaction sequence 11]
1. Malonyl-[acyl-carrier protein] <=> Malonyl-[acp] methyl ester. S-Adenosyl-L-methionine + Malonyl-[acyl-carrier protein] <=> S-Adenosyl-L-homocysteine + Malonyl-[acp] methyl ester (R09543, EC 2.1.1.197). Catalysed by malonyl-CoA O-methyltransferase: SCV20265_0528.
2. Malonyl-[acp] methyl ester <=> 3-Ketoglutaryl-[acp] methyl ester. Malonyl-[acp] methyl ester + Malonyl-[acyl-carrier protein] <=> 3-Ketoglutaryl-[acp] methyl ester + CO2 + Acyl-carrier protein (R10115, EC 2.3.1.179, 2.3.1.41). Catalysed by 3-oxoacyl-[acyl-carrier-protein] synthase I: SCV20265_0100, SCV20265_3803; 3-oxoacyl-[acyl-carrier-protein] synthase II: SCV20265_2086, SCV20265_4041.
3. 3-Ketoglutaryl-[acp] methyl ester <=> 3-Hydroxyglutaryl-[acp] methyl ester. 3-Ketoglutaryl-[acp] methyl ester + NADPH + H+ <=> 3-Hydroxyglutaryl-[acp] methyl ester + NADP+ (R10116, EC 1.1.1.100). Catalysed by 3-oxoacyl-[acyl-carrier protein] reductase: SCV20265_0187, SCV20265_0883, SCV20265_2083, SCV20265_3952, SCV20265_4963, SCV20265_5442, SCV20265_6258.
4. 3-Hydroxyglutaryl-[acp] methyl ester <=> Enoylglutaryl-[acp] methyl ester. 3-Hydroxyglutaryl-[acp] methyl ester <=> Enoylglutaryl-[acp] methyl ester + H2O (R10117, EC 4.2.1.59). Catalysed by 3-hydroxyacyl-[acyl-carrier-protein] dehydratase: SCV20265_1410.
5. Enoylglutaryl-[acp] methyl ester <=> Glutaryl-[acp] methyl ester. Enoylglutaryl-[acp] methyl ester + NADPH + H+ <=> Glutaryl-[acp] methyl ester + NADP+ (R10118, EC 1.3.1.10). Catalysed by enoyl-[acyl-carrier protein] reductase I: SCV20265_3597.
6. Glutaryl-[acp] methyl ester <=> 3-Ketopimeloyl-[acp] methyl ester. Glutaryl-[acp] methyl ester + Malonyl-[acyl-carrier protein] <=> 3-Ketopimeloyl-[acp] methyl ester + CO2 + Acyl-carrier protein (R10119, EC 2.3.1.179, 2.3.1.41). Catalysed by 3-oxoacyl-[acyl-carrier-protein] synthase I: SCV20265_0100, SCV20265_3803; 3-oxoacyl-[acyl-carrier-protein] synthase II: SCV20265_2086, SCV20265_4041.
7. 3-Ketopimeloyl-[acp] methyl ester <=> 3-Hydroxypimeloyl-[acp] methyl ester. 3-Ketopimeloyl-[acp] methyl ester + NADPH + H+ <=> 3-Hydroxypimeloyl-[acp] methyl ester + NADP+ (R10120, EC 1.1.1.100). Catalysed by 3-oxoacyl-[acyl-carrier protein] reductase: SCV20265_0187, SCV20265_0883, SCV20265_2083, SCV20265_3952, SCV20265_4963, SCV20265_5442, SCV20265_6258.
8. 3-Hydroxypimeloyl-[acp] methyl ester <=> Enoylpimeloyl-[acp] methyl ester. 3-Hydroxypimeloyl-[acp] methyl ester <=> Enoylpimeloyl-[acp] methyl ester + H2O (R10121, EC 4.2.1.59). Catalysed by 3-hydroxyacyl-[acyl-carrier-protein] dehydratase: SCV20265_1410.
9. Enoylpimeloyl-[acp] methyl ester <=> Pimeloyl-[acyl-carrier protein] methyl ester. Enoylpimeloyl-[acp] methyl ester + NADPH + H+ <=> Pimeloyl-[acyl-carrier protein] methyl ester + NADP+ (R10122, EC 1.3.1.10). Catalysed by enoyl-[acyl-carrier protein] reductase I: SCV20265_3597.
10. Pimeloyl-[acyl-carrier protein] methyl ester <=> Pimeloyl-[acyl-carrier protein]. Pimeloyl-[acyl-carrier protein] methyl ester + H2O <=> Pimeloyl-[acyl-carrier protein] + Methanol (R09725, EC 3.1.1.85). Catalysed by pimeloyl-[acyl-carrier protein] methyl ester esterase: SCV20265_0527.

[Reaction sequence 12]
1. GTP <=> 2,5-Diamino-6-(5-phospho-D-ribosylamino)pyrimidin-4(3H)-one. GTP + 4 H2O <=> Formate + 2,5-Diamino-6-(5-phospho-D-ribosylamino)pyrimidin-4(3H)-one + 2 Orthophosphate (R00425, EC 3.5.4.25). Catalysed by GTP cyclohydrolase II: SCV20265_0927; 3,4-dihydroxy 2-butanone 4-phosphate synthase / GTP cyclohydrolase II: SCV20265_0920.
2. 2,5-Diamino-6-(5-phospho-D-ribosylamino)pyrimidin-4(3H)-one <=> 5-Amino-6-(5'-phosphoribosylamino)uracil. 2,5-Diamino-6-(5-phospho-D-ribosylamino)pyrimidin-4(3H)-one + H2O <=> 5-Amino-6-(5'-phosphoribosylamino)uracil + Ammonia (R03459, EC 3.5.4.26). Catalysed by diaminohydroxyphosphoribosylaminopyrimidine deaminase / 5-amino-6-(5-phosphoribosylamino)uracil reductase: SCV20265_0918.
3. 5-Amino-6-(5'-phosphoribosylamino)uracil <=> 5-Amino-6-(5'-phospho-D-ribitylamino)uracil. 5-Amino-6-(5'-phospho-D-ribitylamino)uracil + NADP+ <=> 5-Amino-6-(5'-phosphoribosylamino)uracil + NADPH + H+ (R03458, EC 1.1.1.193). Catalysed by diaminohydroxyphosphoribosylaminopyrimidine deaminase / 5-amino-6-(5-phosphoribosylamino)uracil reductase: SCV20265_0918.
4. 5-Amino-6-(5'-phospho-D-ribitylamino)uracil <=> 5-Amino-6-(1-D-ribitylamino)uracil. 5-Amino-6-(5'-phospho-D-ribitylamino)uracil + H2O <=> 5-Amino-6-(1-D-ribitylamino)uracil + Orthophosphate (R07280, EC 3.1.3.104). Catalysed by FMN hydrolase / 5-amino-6-(5-phospho-D-ribitylamino)uracil phosphatase: SCV20265_6006.
5. New starting compound: D-Ribulose 5-phosphate <=> L-3,4-Dihydroxybutan-2-one 4-phosphate. D-Ribulose 5-phosphate <=> L-3,4-Dihydroxybutan-2-one 4-phosphate + Formate (R07281, EC 4.1.99.12). Catalysed by 3,4-dihydroxy 2-butanone 4-phosphate synthase / GTP cyclohydrolase II: SCV20265_0920.
6. 5-Amino-6-(1-D-ribitylamino)uracil + L-3,4-Dihydroxybutan-2-one 4-phosphate <=> 6,7-Dimethyl-8-(D-ribityl)lumazine. 5-Amino-6-(1-D-ribitylamino)uracil + L-3,4-Dihydroxybutan-2-one 4-phosphate <=> 6,7-Dimethyl-8-(D-ribityl)lumazine + 2 H2O + Orthophosphate (R04457, EC 2.5.1.78). Catalysed by 6,7-dimethyl-8-ribityllumazine synthase: SCV20265_0921.
7. 6,7-Dimethyl-8-(D-ribityl)lumazine <=> Riboflavin. 2 6,7-Dimethyl-8-(D-ribityl)lumazine <=> Riboflavin + 5-Amino-6-(1-D-ribitylamino)uracil (R00066, EC 2.5.1.9). Catalysed by riboflavin synthase: SCV20265_0919.
8. Riboflavin <=> FMN. ATP + Riboflavin <=> ADP + FMN (R00549, EC 2.7.1.26). Catalysed by riboflavin kinase / FMN adenylyltransferase: SCV20265_5189.
9. FMN <=> FAD. ATP + FMN <=> Diphosphate + FAD (R00161, EC 2.7.7.2). Catalysed by riboflavin kinase / FMN adenylyltransferase: SCV20265_5189.

[Reaction sequence 13 (genes listed for only part of it)]
1. L-Methionine <=> S-Adenosyl-L-methionine. Orthophosphate + Diphosphate + S-Adenosyl-L-methionine <=> ATP + L-Methionine + H2O (R00177, EC 2.5.1.6). Catalysed by S-adenosylmethionine synthetase: SCV20265_0575.
2. S-Adenosyl-L-methionine <=> S-Adenosylmethioninamine. S-Adenosyl-L-methionine + H+ <=> S-Adenosylmethioninamine + CO2 (R00178, EC 4.1.1.50). Catalysed by S-adenosylmethionine decarboxylase: SCV20265_0666, SCV20265_5428.
3. S-Adenosylmethioninamine <=> 5'-Methylthioadenosine. S-Adenosylmethioninamine + Putrescine <=> 5'-Methylthioadenosine + Spermidine (R01920, EC 2.5.1.16). Catalysed by spermidine synthase: SCV20265_3723, SCV20265_5429.
4. 5'-Methylthioadenosine <=> 5-Methylthio-D-ribose. Reaction R01401. No gene is listed for this step.
5. 5-Methylthio-D-ribose <=> S-Methyl-5-thio-D-ribose 1-phosphate. Reaction R04143. No gene is listed for this step.
* Alternative to steps 4-5: 5'-Methylthioadenosine <=> S-Methyl-5-thio-D-ribose 1-phosphate. 5'-Methylthioadenosine + Orthophosphate <=> Adenine + S-Methyl-5-thio-D-ribose 1-phosphate (R01402, EC 2.4.2.28). Catalysed by purine-nucleoside/S-methyl-5'-thioadenosine phosphorylase / adenosine deaminase: SCV20265_3953, SCV20265_5171.
6. S-Methyl-5-thio-D-ribose 1-phosphate <=> S-Methyl-5-thio-D-ribulose 1-phosphate (R04420, EC 5.3.1.23). Catalysed by methylthioribose-1-phosphate isomerase: SCV20265_1891.
7. S-Methyl-5-thio-D-ribulose 1-phosphate <=> 2,3-Diketo-5-methylthiopentyl-1-phosphate. S-Methyl-5-thio-D-ribulose 1-phosphate <=> 2,3-Diketo-5-methylthiopentyl-1-phosphate + H2O (R07392, EC 4.2.1.109). Catalysed by methylthioribulose-1-phosphate dehydratase: SCV20265_3728.
8. 2,3-Diketo-5-methylthiopentyl-1-phosphate <=> 2-Hydroxy-3-keto-5-methylthiopentenyl-1-phosphate. Reaction R07393. No gene is listed for this step.
9. 2-Hydroxy-3-keto-5-methylthiopentenyl-1-phosphate <=> 1,2-Dihydroxy-5-(methylthio)pent-1-en-3-one. Reaction R07394. No gene is listed for this step.
* Alternative to steps 8-9: 2,3-Diketo-5-methylthiopentyl-1-phosphate <=> 1,2-Dihydroxy-5-(methylthio)pent-1-en-3-one. 2,3-Diketo-5-methylthiopentyl-1-phosphate + H2O <=> 1,2-Dihydroxy-5-(methylthio)pent-1-en-3-one + Orthophosphate (R07395, EC 3.1.3.77). Catalysed by enolase-phosphatase E1: SCV20265_3726.
10. 1,2-Dihydroxy-5-(methylthio)pent-1-en-3-one <=> 4-Methylthio-2-oxobutanoic acid. 1,2-Dihydroxy-5-(methylthio)pent-1-en-3-one + Oxygen <=> 4-Methylthio-2-oxobutanoic acid + Formate (R07364, EC 1.13.11.54). Catalysed by 1,2-dihydroxy-3-keto-5-methylthiopentene dioxygenase: SCV20265_3727.
11. 4-Methylthio-2-oxobutanoic acid <=> L-Methionine. 4-Methylthio-2-oxobutanoic acid + L-Glutamate <=> L-Methionine + 2-Oxoglutarate (R07396, EC 2.6.1.57). Catalysed by aromatic-amino-acid transaminase: SCV20265_1909.

[Reaction sequence 14]
1. L-Leucine <=> 4-Methyl-2-oxopentanoate. L-Leucine + 2-Oxoglutarate <=> 4-Methyl-2-oxopentanoate + L-Glutamate (R01090, EC 2.6.1.42). Catalysed by branched-chain amino acid aminotransferase: SCV20265_5681.

The pathway described above: Metabolic pathways - Pseudomonas aeruginosa SCV20265
KEGG pathway paes01100
